ATP-driven transport in an organism or community that the file does not name
Subsystem of SRR9220484.asm1 (Gibbons-Lab/2021_microbiome_course_data), a genome-scale metabolic model of an organism or community that the file does not name. It holds 13 reactions and 17 genes.
The model file names no subsystems; reactions are grouped by the subsystem or pathway that their identifiers have in BiGG, VMH, KEGG or MetaCyc, so a group may be only a fragment of its pathway.

reaction | equation | compartment | EC | gene rule | PMID
L-arginine transport via ABC system | L-Arginine [extracellular space] + ATP [cytosol] + H2O [cytosol] => ADP [cytosol] + L-Arginine [cytosol] + H+ [cytosol] + Phosphate [cytosol] | several | 3.6.3.21 | k141_27_14 or k141_27_15 or k141_28_86 or k141_74_171 or (k141_74_170 and k141_74_171) or (k141_27_15 and k141_74_169 and k141_74_171) | -
L-asparagine transport via ABC system | L-Asparagine [extracellular space] + ATP [cytosol] + H2O [cytosol] => ADP [cytosol] + L-Asparagine [cytosol] + H+ [cytosol] + Phosphate [cytosol] | several | - | k141_27_14 or k141_27_15 or k141_28_86 or k141_74_171 | -
Glycine transport via ABC system | ATP [cytosol] + Glycine [extracellular space] + H2O [cytosol] => ADP [cytosol] + Glycine [cytosol] + H+ [cytosol] + Phosphate [cytosol] | several | - | k141_27_14 or k141_27_15 or k141_28_86 or k141_74_171 | -
L-lysine transport via ABC system | ATP [cytosol] + H2O [cytosol] + L-Lysine [extracellular space] => ADP [cytosol] + H+ [cytosol] + L-Lysine [cytosol] + Phosphate [cytosol] | several | 3.6.3.21 | k141_27_14 or k141_27_15 or k141_28_86 or k141_74_171 | -
NAabc | ATP [cytosol] + H2O [cytosol] + Sodium [extracellular space] => ADP [cytosol] + H+ [cytosol] + Sodium [cytosol] + Phosphate [cytosol] | several | - | k141_74_187 | -
NO3abc | ATP [cytosol] + H2O [cytosol] + Nitrate [extracellular space] => ADP [cytosol] + H+ [cytosol] + Nitrate [cytosol] + Phosphate [cytosol] | several | - | k141_28_86 or k141_70_113 | -
PHEabc | ATP [cytosol] + H2O [cytosol] + L-Phenylalanine [extracellular space] => ADP [cytosol] + H+ [cytosol] + L-Phenylalanine [cytosol] + Phosphate [cytosol] | several | - | k141_27_14 or k141_27_15 or k141_28_86 or k141_74_171 | -
PPATabc | ATP [cytosol] + H2O [cytosol] + Phosphonate [extracellular space] => ADP [cytosol] + H+ [cytosol] + Phosphate [cytosol] + Phosphonate [cytosol] | several | - | k141_113_45 or k141_113_46 | -
Raffinose transport via ABC system (import) | ATP [cytosol] + H2O [cytosol] + Raffinose [extracellular space] => ADP [cytosol] + H+ [cytosol] + Phosphate [cytosol] + Raffinose [cytosol] | several | - | k141_113_104 and k141_113_105 and k141_113_106 | -
L-serine transport via ABC system | ATP [cytosol] + H2O [cytosol] + L-Serine [extracellular space] => ADP [cytosol] + H+ [cytosol] + Phosphate [cytosol] + L-Serine [cytosol] | several | - | k141_27_14 or k141_27_15 or k141_28_86 or k141_74_171 | -
L-threonine transport via ABC system | ATP [cytosol] + H2O [cytosol] + L-Threonine [extracellular space] => ADP [cytosol] + H+ [cytosol] + Phosphate [cytosol] + L-Threonine [cytosol] | several | - | k141_27_14 or k141_27_15 or k141_28_86 or k141_74_171 or (k141_56_117 and k141_56_118 and k141_56_119 and k141_56_120) | -
TRPabc | ATP [cytosol] + H2O [cytosol] + L-Tryptophan [extracellular space] => ADP [cytosol] + H+ [cytosol] + Phosphate [cytosol] + L-Tryptophan [cytosol] | several | - | k141_27_14 or k141_27_15 or k141_28_86 or k141_74_171 | -
TYRabc | ATP [cytosol] + H2O [cytosol] + L-Tyrosine [extracellular space] => ADP [cytosol] + H+ [cytosol] + Phosphate [cytosol] + L-Tyrosine [cytosol] | several | - | k141_27_14 or k141_27_15 or k141_28_86 or k141_74_171 | -

Genes: k141_27_14, k141_27_15, k141_28_86, k141_74_171, k141_74_170, k141_74_169, k141_74_187, k141_70_113, k141_113_45, k141_113_46, k141_113_104, k141_113_105, k141_113_106, k141_56_117, k141_56_118, k141_56_119, k141_56_120